One subsystem of CH8-bin.22 (IdunBurgos/Enrichment_cultures_GEM_analysis), a genome-scale metabolic model of an organism or community that the file does not name: 3 reactions and 2 genes.
The model file names no subsystems; reactions are grouped by the subsystem or pathway that their identifiers have in BiGG, VMH, KEGG or MetaCyc, so a group may be only a fragment of its pathway.

- Geranylgeranyl diphosphate + Isopentenyl diphosphate -> All trans Pentaprenyl diphosphate + Diphosphate in the cytosol. Geranylgeranyltranstransferase (EC 2.5.1.81), encoded by gene1194 or gene1825.
- Isopentenyl diphosphate + All trans Pentaprenyl diphosphate -> All trans Hexaprenyl diphosphate + Diphosphate in the cytosol. Trans pentaprenyltranstransferase (EC 2.5.1.-), encoded by gene1194.
- 2-C-methyl-D-erythritol 2,4-cyclodiphosphate + Nicotinamide adenine dinucleotide phosphate - reduced -> 1-hydroxy-2-methyl-2-(E)-butenyl 4-diphosphate + H2O + Nicotinamide adenine dinucleotide phosphate in the cytosol. 2C-methyl-D-erythritol 2,4 cyclodiphosphate dehydratase, no gene assigned.

Genes: gene1194, gene1825

Subsystem: Terpenoid backbone biosynthesis